One subsystem of AGORA2 Streptococcus agalactiae str Gottschalk 1003A, a genome-scale metabolic model of Streptococcus agalactiae str Gottschalk 1003A, version 2.01: 12 reactions and 13 genes.

reaction | equation | compartment | EC | gene rule | PMID
ATP:2-deoxy-5-hydroxymethylcytidine-5-diphosphate phosphotransferase | 2-Deoxy-5-hydroxymethylcytidine-5-diphosphate + ATP ⇌ 2-Deoxy-5-hydroxymethylcytidine-5-triphosphate + ADP | cytosol | - | WP_000438314.1 | -
dCMP deaminase irreversible | dCMP + H2O + H+ → dUMP + Ammonium | cytosol | - | SAG0194_RS112045 | -
5-Nucleotidase (dUMP) | dUMP + H2O → Deoxyuridine + phosphate | cytosol | 3.1.3.5, 3.1.3.89 | SAG0194_RS115270 | -
dCTP aminohydrolase (dUMP-forming) | dCTP + 2 H2O → dUMP + Ammonium + Diphosphate | cytosol | - | SAG0194_RS121220 or WP_000526762.1 | -
DUTP Diphosphatase | dUTP + H2O → dUMP + H+ + Diphosphate | cytosol | 3.6.1.-, 3.6.1.23, 3.6.1.9 | (SAG0194_RS116920 or WP_000049186.1) or (WP_000905327.1 or SAG0194_RS116785) | -
5-Nucleotidase (UMP) | H2O + UMP → phosphate + Uridine | cytosol | 3.1.3.5 | SAG0194_RS115270 | -
Pyrimidine-Nucleoside Phosphorylase (Uracil) | phosphate + Uridine ⇌ alpha-D-Ribose 1-phosphate + uracil | cytosol | 2.4.2.2, 2.4.2.3 | udp or SAG0194_RS116560 or SAG0194_RS116655 | -
5-Nucleotidase (dCMP) | dCMP + H2O → Deoxycytidine + phosphate | cytosol | 3.1.3.5, 3.1.3.89 | SAG0194_RS115270 | -
Deoxycytidine Deaminase | Deoxycytidine + H2O + H+ → Deoxyuridine + Ammonium | cytosol | 3.5.4.5 | (WP_000526762.1 or SAG0194_RS121220) or SAG0194_RS121590 | -
5-Nucleotidase (CMP) | CMP + H2O → Cytidine + phosphate | cytosol | 3.1.3.5, 3.1.3.91 | SAG0194_RS115270 | -
Cytidine Deaminase | Cytidine + H2O + H+ → Ammonium + Uridine | cytosol | 3.5.4.5 | (WP_000526762.1 or SAG0194_RS121220) or SAG0194_RS121590 | -
5-Nucleotidase (dTMP) | dTMP + H2O → phosphate + Thymidine | cytosol | 3.1.3.35, 3.1.3.5, 3.1.3.89 | SAG0194_RS115270 | -

Subsystem: Pyrimidine catabolism